# Citrate cycle (TCA cycle) - Francisella philomiragia O#319-067
KEGG pathway fpx00020
Organism: Francisella philomiragia O#319-067 (Prokaryotes > Bacteria > other Gammaproteobacteria > Francisella)
The steps and any description are KEGG's general ones. This genome's genes are matched to them by orthology.
Class: Metabolism > Carbohydrate metabolism

[Citrate cycle (TCA cycle, Krebs cycle) (module M00009, complete in this genome)]
(1) Acetyl-CoA + Oxaloacetate <=> Citrate. Citrate + CoA <=> Acetyl-CoA + H2O + Oxaloacetate (R00351, EC 2.3.3.1). Catalysed by citrate synthase: gltA (KU46_358).
(2) Citrate <=> Isocitrate. Citrate <=> cis-Aconitate + H2O (R01325, EC 4.2.1.3). Catalysed by aconitate hydratase A / 2-methylisocitrate dehydratase: acnA (KU46_328). Then: Isocitrate <=> cis-Aconitate + H2O (R01900, EC 4.2.1.3). Catalysed by aconitate hydratase A / 2-methylisocitrate dehydratase: acnA. Alternatively: Citrate <=> Isocitrate (R01324, EC 4.2.1.3). Catalysed by aconitate hydratase A / 2-methylisocitrate dehydratase: acnA.
(3) Isocitrate => 2-Oxoglutarate. Isocitrate + NADP+ <=> Oxalosuccinate + NADPH + H+ (R01899, EC 1.1.1.42). Catalysed by isocitrate dehydrogenase: KU46_71. Then: Oxalosuccinate <=> 2-Oxoglutarate + CO2 (R00268, EC 1.1.1.42). Catalysed by isocitrate dehydrogenase: KU46_71. Alternatively: Isocitrate + NADP+ <=> 2-Oxoglutarate + CO2 + NADPH + H+ (R00267, EC 1.1.1.42). Catalysed by isocitrate dehydrogenase: KU46_71.
(4) 2-Oxoglutarate + Enzyme N6-(lipoyl)lysine => [Dihydrolipoyllysine-residue succinyltransferase] S-succinyldihydrolipoyllysine. 2-Oxoglutarate + Thiamin diphosphate <=> 3-Carboxy-1-hydroxypropyl-ThPP + CO2 (R00621, EC 1.2.4.2). Catalysed by 2-oxoglutarate dehydrogenase E1 component: sucA (KU46_353). Then: 3-Carboxy-1-hydroxypropyl-ThPP + Enzyme N6-(lipoyl)lysine <=> [Dihydrolipoyllysine-residue succinyltransferase] S-succinyldihydrolipoyllysine + Thiamin diphosphate (R03316, EC 1.2.4.2). Catalysed by 2-oxoglutarate dehydrogenase E1 component: sucA. Alternatively: 2-Oxoglutarate + Enzyme N6-(lipoyl)lysine <=> [Dihydrolipoyllysine-residue succinyltransferase] S-succinyldihydrolipoyllysine + CO2 (R01700, EC 1.2.4.2). Catalysed by 2-oxoglutarate dehydrogenase E1 component: sucA.
(5) [Dihydrolipoyllysine-residue succinyltransferase] S-succinyldihydrolipoyllysine <=> Succinyl-CoA + Enzyme N6-(dihydrolipoyl)lysine. Succinyl-CoA + Enzyme N6-(dihydrolipoyl)lysine <=> CoA + [Dihydrolipoyllysine-residue succinyltransferase] S-succinyldihydrolipoyllysine (R02570, EC 2.3.1.61). Catalysed by 2-oxoglutarate dehydrogenase E2 component (dihydrolipoamide succinyltransferase): sucB (KU46_352).
(6) Enzyme N6-(dihydrolipoyl)lysine <=> Enzyme N6-(lipoyl)lysine. Enzyme N6-(dihydrolipoyl)lysine + NAD+ <=> Enzyme N6-(lipoyl)lysine + NADH + H+ (R07618, EC 1.8.1.4). Catalysed by dihydrolipoyl dehydrogenase: lpdA (KU46_126).
(7) Succinyl-CoA <=> Succinate. ATP + Succinate + CoA <=> ADP + Orthophosphate + Succinyl-CoA (R00405, EC 6.2.1.5). Catalysed by succinyl-CoA synthetase alpha subunit: sucD (KU46_1130); succinyl-CoA synthetase beta subunit: sucC (KU46_1131).
(8) Succinate <=> Fumarate. Quinone + Succinate <=> Hydroquinone + Fumarate (R02164, EC 1.3.5.1). Catalysed by succinate dehydrogenase flavoprotein subunit: sdhA (KU46_355); succinate dehydrogenase iron-sulfur subunit: KU46_354; succinate dehydrogenase cytochrome b subunit: sdhC (KU46_357); succinate dehydrogenase membrane anchor subunit: sdhD (KU46_356).
(9) Fumarate <=> (S)-Malate. (S)-Malate <=> Fumarate + H2O (R01082, EC 4.2.1.2). Catalysed by fumarate hydratase, class I: KU46_870; fumarate hydratase, class II: fumC (KU46_748).
(10) (S)-Malate <=> Oxaloacetate. (S)-Malate + NAD+ <=> Oxaloacetate + NADH + H+ (R00342, EC 1.1.1.37). Catalysed by malate dehydrogenase: mdh (KU46_1680).

[Pyruvate oxidation, pyruvate => acetyl-CoA (module M00307, complete in this genome)]
(1) Pyruvate + Thiamin diphosphate => 2-(alpha-Hydroxyethyl)thiamine diphosphate. Pyruvate + Thiamin diphosphate <=> 2-(alpha-Hydroxyethyl)thiamine diphosphate + CO2 (R00014, EC 1.2.4.1). Catalysed by pyruvate dehydrogenase E1 component: aceE (KU46_128).
(2) 2-(alpha-Hydroxyethyl)thiamine diphosphate + Enzyme N6-(lipoyl)lysine <=> [Dihydrolipoyllysine-residue acetyltransferase] S-acetyldihydrolipoyllysine + Thiamin diphosphate (R03270, EC 1.2.4.1). Catalysed by pyruvate dehydrogenase E1 component: aceE.
(3) [Dihydrolipoyllysine-residue acetyltransferase] S-acetyldihydrolipoyllysine <=> Acetyl-CoA + Enzyme N6-(dihydrolipoyl)lysine. Acetyl-CoA + Enzyme N6-(dihydrolipoyl)lysine <=> CoA + [Dihydrolipoyllysine-residue acetyltransferase] S-acetyldihydrolipoyllysine (R02569, EC 2.3.1.12). Catalysed by pyruvate dehydrogenase E2 component (dihydrolipoyllysine-residue acetyltransferase): aceF (KU46_127).
  Alternative to steps 1-3: Pyruvate => Acetyl-CoA. Pyruvate + CoA + NAD+ <=> Acetyl-CoA + CO2 + NADH + H+ (R00209, EC 1.2.1.104). Catalysed by pyruvate dehydrogenase E1 component: aceE; dihydrolipoyl dehydrogenase: lpdA; pyruvate dehydrogenase E2 component (dihydrolipoyllysine-residue acetyltransferase): aceF.
(4) Enzyme N6-(dihydrolipoyl)lysine <=> Enzyme N6-(lipoyl)lysine. Reaction R07618 (lpdA), as in step 6 of module M00009.

[Further reactions]
  Oxaloacetate => Phosphoenolpyruvate. ATP + Oxaloacetate <=> ADP + Phosphoenolpyruvate + CO2 (R00341, EC 4.1.1.49). Catalysed by phosphoenolpyruvate carboxykinase (ATP): KU46_1080.

[Modules complete in this genome]
  Citrate cycle, first carbon oxidation, oxaloacetate => 2-oxoglutarate (M00010)
  Citrate cycle, second carbon oxidation, 2-oxoglutarate => oxaloacetate (M00011)
  Gluconeogenesis, oxaloacetate => fructose-6P (M00003)
  Citrate cycle (TCA cycle, Krebs cycle) (M00009)
  Pyruvate oxidation, pyruvate => acetyl-CoA (M00307)
